A KEGG organism pathway
Organism: Paenibacillus mucilaginosus K02 (Prokaryotes > Bacteria > Bacilli > Paenibacillus)
The steps and any description are KEGG's general ones. This genome's genes are matched to them by orthology.

## Reactions
L-Selenocysteine => L-Alanine + Hydrogen selenide. L-Selenocysteine + Reduced acceptor <=> Hydrogen selenide + L-Alanine + Acceptor (R03599, EC 4.4.1.16). Catalysed by cysteine desulfurase / selenocysteine lyase: B2K_07320.
Hydrogen selenide => Selenophosphoric acid. ATP + Hydrogen selenide + H2O <=> AMP + Selenophosphoric acid + Orthophosphate (R03595, EC 2.7.9.3). Catalysed by selenide, water dikinase: B2K_14455.
Selenate => Adenylyl selenate. ATP + Selenate <=> Diphosphate + Adenylyl selenate (R04929, EC 2.7.7.4). Catalysed by sulfate adenylyltransferase: sat (B2K_35490).
L-Selenocysteine => L-Selenocystathionine. O-Phosphorylhomoserine + L-Selenocysteine <=> L-Selenocystathionine + Orthophosphate (R04944, EC 2.5.1.48). Catalysed by cystathionine gamma-synthase: B2K_32295.
L-Selenocystathionine => Selenohomocysteine. L-Selenocystathionine + H2O <=> Selenohomocysteine + Ammonia + Pyruvate (R04941, EC 4.4.1.13). Catalysed by cysteine-S-conjugate beta-lyase: B2K_29570.
Selenohomocysteine => L-Selenomethionine. Selenohomocysteine + 5-Methyltetrahydropteroyltri-L-glutamate <=> L-Selenomethionine + Tetrahydropteroyltri-L-glutamate (R09365, EC 2.1.1.13, 2.1.1.14). Catalysed by 5-methyltetrahydrofolate--homocysteine methyltransferase: B2K_15990; 5-methyltetrahydropteroyltriglutamate--homocysteine methyltransferase: B2K_19545, B2K_22020; methionine synthase / methylenetetrahydrofolate reductase (NADH): B2K_27170.
L-Selenomethionine => Selenomethionyl-tRNA(Met). ATP + L-Selenomethionine + tRNA(Met) <=> AMP + Diphosphate + Selenomethionyl-tRNA(Met) (R04773, EC 6.1.1.10). Catalysed by methionyl-tRNA synthetase: B2K_14610.
L-Selenocysteine => L-Selenocystathionine. O-Succinyl-L-homoserine + L-Selenocysteine <=> L-Selenocystathionine + Succinate (R04946, EC 2.5.1.48). Catalysed by cystathionine gamma-synthase: B2K_32295.
Selenite => Hydrogen selenide. Hydrogen selenide + 3 NADP+ + 3 H2O <=> Selenite + 3 NADPH + 5 H+ (R03596, EC 1.8.1.9). Catalysed by thioredoxin reductase (NADPH): B2K_00945, B2K_33465, B2K_31920.
Methylselenic acid => Methaneselenol. 2 NADPH + 2 H+ + Methylselenic acid <=> 2 NADP+ + 2 H2O + Methaneselenol (R09372, EC 1.8.1.9). Catalysed by thioredoxin reductase (NADPH): B2K_00945, B2K_33465, B2K_31920.

This pathway is Selenocompound metabolism - Paenibacillus mucilaginosus K02.
KEGG pathway pmw00450
Class: Metabolism > Metabolism of other amino acids
